Metabolic pathways - Martelella mediterranea (part 5 of 8)
KEGG pathway mmed01100
Organism: Martelella mediterranea (Prokaryotes > Bacteria > Alphaproteobacteria > Martelella)
The steps and any description are KEGG's general ones. This genome's genes are matched to them by orthology.

## Further reactions
- (S)-Hydroxydecanoyl-CoA <=> 3-Oxodecanoyl-CoA. (S)-Hydroxydecanoyl-CoA + NAD+ <=> 3-Oxodecanoyl-CoA + NADH + H+ (R04743, EC 1.1.1.35). Catalysed by 3-hydroxyacyl-CoA dehydrogenase: fadB_2, fadN_1, fadB_4, fadB_5, fadB_6, fadN_2.
- 3-Oxodecanoyl-CoA <=> Octanoyl-CoA + Acetyl-CoA. Octanoyl-CoA + Acetyl-CoA <=> CoA + 3-Oxodecanoyl-CoA (R03778, EC 2.3.1.16). Catalysed by acetyl-CoA acyltransferase: fadA_1, fadA_2, fadA_3.
- (S)-3-Hydroxyoctanoyl-CoA <=> 3-Oxooctanoyl-CoA. (S)-3-Hydroxyoctanoyl-CoA + NAD+ <=> 3-Oxooctanoyl-CoA + NADH + H+ (R04745, EC 1.1.1.35). Catalysed by 3-hydroxyacyl-CoA dehydrogenase: fadB_2, fadN_1, fadB_4, fadB_5, fadB_6, fadN_2.
- 3-Oxooctanoyl-CoA <=> Hexanoyl-CoA + Acetyl-CoA. Hexanoyl-CoA + Acetyl-CoA <=> CoA + 3-Oxooctanoyl-CoA (R04747, EC 2.3.1.16). Catalysed by acetyl-CoA acyltransferase: fadA_1, fadA_2, fadA_3.
- (S)-Hydroxyhexanoyl-CoA <=> 3-Oxohexanoyl-CoA. (S)-Hydroxyhexanoyl-CoA + NAD+ <=> 3-Oxohexanoyl-CoA + NADH + H+ (R04748, EC 1.1.1.35). Catalysed by 3-hydroxyacyl-CoA dehydrogenase: fadB_2, fadN_1, fadB_4, fadB_5, fadB_6, fadN_2.
- 3-Oxohexanoyl-CoA <=> Butanoyl-CoA + Acetyl-CoA. Acetyl-CoA + Butanoyl-CoA <=> CoA + 3-Oxohexanoyl-CoA (R01177, EC 2.3.1.16, 2.3.1.9). Catalysed by acetyl-CoA C-acetyltransferase: thlA, fadA_1, phbA_1, fadA_2, phbA_2, Mame_03782; acetyl-CoA acyltransferase: fadA_1, fadA_2, fadA_3.
- Crotonoyl-CoA <=> (S)-3-Hydroxybutanoyl-CoA. (S)-3-Hydroxybutanoyl-CoA <=> Crotonoyl-CoA + H2O (R03026, EC 4.2.1.150). Catalysed by short-chain-enoyl-CoA hydratase: fadB_3 (Mame_00848).
- (S)-3-Hydroxybutanoyl-CoA <=> Acetoacetyl-CoA. (S)-3-Hydroxybutanoyl-CoA + NAD+ <=> Acetoacetyl-CoA + NADH + H+ (R01975, EC 1.1.1.35). Catalysed by 3-hydroxyacyl-CoA dehydrogenase: fadB_2, fadN_1, fadB_4, fadB_5, fadB_6, fadN_2.
- Propenoyl-CoA <=> Propanoyl-CoA. Propanoyl-CoA + NADP+ <=> Propenoyl-CoA + NADPH + H+ (R00919, EC 1.3.1.-). Catalysed by acrylyl-CoA reductase (NADPH): acuI (Mame_03308).
- 3-Methylfumaryl-CoA <=> (3S)-Citramalyl-CoA. 3-Methylfumaryl-CoA + H2O <=> (3S)-Citramalyl-CoA (R09282, EC 4.2.1.153). Catalysed by 3-methylfumaryl-CoA hydratase: Mame_00532.
- 7,9,12-Octaketide intermediate 3 <=> Octaketide bicyclic intermediate. 7,9,12-Octaketide intermediate 3 <=> Octaketide bicyclic intermediate + H2O (R09305, EC 4.-.-.-). Catalysed by cyclase: Mame_03788.
- 2-Hydroxymuconate <=> gamma-Oxalocrotonate (R03966, EC 5.3.2.6). Catalysed by 4-oxalocrotonate tautomerase: Mame_01209.
- 2-Hydroxy-5-methyl-cis,cis-muconate <=> 2-Oxo-5-methyl-cis-muconate (R05389, EC 5.3.2.6). Catalysed by 4-oxalocrotonate tautomerase: Mame_01209.
- 3-Oxo-OPC8-CoA <=> OPC6-CoA. OPC6-CoA + Acetyl-CoA <=> CoA + 3-Oxo-OPC8-CoA (R07891, EC 2.3.1.16). Catalysed by acetyl-CoA acyltransferase: fadA_1, fadA_2, fadA_3.
- 3-Oxo-OPC6-CoA <=> OPC4-CoA. OPC4-CoA + Acetyl-CoA <=> CoA + 3-Oxo-OPC6-CoA (R07895, EC 2.3.1.16). Catalysed by acetyl-CoA acyltransferase: fadA_1, fadA_2, fadA_3.
- 3-Oxo-OPC4-CoA <=> (+)-7-Isojasmonic acid CoA. (+)-7-Isojasmonic acid CoA + Acetyl-CoA <=> CoA + 3-Oxo-OPC4-CoA (R07899, EC 2.3.1.16). Catalysed by acetyl-CoA acyltransferase: fadA_1, fadA_2, fadA_3.
- Pyruvate <=> Oxaloacetate. ATP + Pyruvate + HCO3- <=> ADP + Orthophosphate + Oxaloacetate (R00344, EC 6.4.1.1). Catalysed by pyruvate carboxylase: cfiB (Mame_00700).
- (2S)-Ethylmalonyl-CoA <=> (2R)-Ethylmalonyl-CoA (R09979, EC 5.1.99.1). Catalysed by methylmalonyl-CoA/ethylmalonyl-CoA epimerase: Mame_01395.
- 2-Oxoglutarate <=> L-Glutamate. L-Glutamate + NADP+ + H2O <=> 2-Oxoglutarate + Ammonia + NADPH + H+ (R00248, EC 1.4.1.13, 1.4.1.4). Catalysed by glutamate dehydrogenase (NADP+): gdhA (Mame_05074); glutamate synthase (NADPH) large chain: gltB_1 (Mame_00994); glutamate synthase (NADPH) small chain: gltB_2 (Mame_00998).
- 5'-Methylthioadenosine <=> 5-Methylthio-D-ribose. 5'-Methylthioadenosine + H2O <=> Adenine + 5-Methylthio-D-ribose (R01401, EC 3.2.2.9). Catalysed by adenosylhomocysteine nucleosidase: mtnN (Mame_04337).
- 5-Methylthio-D-ribose <=> S-Methyl-5-thio-D-ribose 1-phosphate. ATP + 5-Methylthio-D-ribose <=> ADP + S-Methyl-5-thio-D-ribose 1-phosphate (R04143, EC 2.7.1.100). Catalysed by 5-methylthioribose kinase: mtnK (Mame_01568).
- 5'-Methylthioadenosine <=> S-Methyl-5-thio-D-ribose 1-phosphate. 5'-Methylthioadenosine + Orthophosphate <=> Adenine + S-Methyl-5-thio-D-ribose 1-phosphate (R01402, EC 2.4.2.28). Catalysed by purine-nucleoside/S-methyl-5'-thioadenosine phosphorylase / adenosine deaminase: yfiH.
- S-Methyl-5-thio-D-ribose 1-phosphate <=> S-Methyl-5-thio-D-ribulose 1-phosphate (R04420, EC 5.3.1.23). Catalysed by methylthioribose-1-phosphate isomerase: mtnA (Mame_01569).
- Geranylgeranyl diphosphate <=> Prephytoene diphosphate. 2 Geranylgeranyl diphosphate <=> Diphosphate + Prephytoene diphosphate (R02065, EC 2.5.1.32). Catalysed by 15-cis-phytoene synthase: Mame_02539.
- Prephytoene diphosphate <=> 15-cis-Phytoene. Prephytoene diphosphate <=> Diphosphate + 15-cis-Phytoene (R04218, EC 2.5.1.32). Catalysed by 15-cis-phytoene synthase: Mame_02539.
- (5S,6S)-6-Amino-5-hydroxycyclohexa-1,3-diene-1-carboxylate <=> (1R,6S)-6-Amino-5-oxocyclohex-2-ene-1-carboxylate (R09707, EC 5.3.3.17). Catalysed by trans-2,3-dihydro-3-hydroxyanthranilate isomerase: phzF (Mame_03132).
- 5-Oxopentanoate <=> Glutarate. 5-Oxopentanoate + NAD+ + H2O <=> Glutarate + NADH + H+ (R02401, EC 1.2.1.20). Catalysed by succinate-semialdehyde dehydrogenase / glutarate-semialdehyde dehydrogenase: gabD_1, gabD_2, gabD_4.
- Glutarate <=> Glutaryl-CoA. Glutarate + Succinyl-CoA <=> Glutaryl-CoA + Succinate (R13035, EC 2.8.3.-). Catalysed by glutaryl-CoA transferase: bbsF_1 (Mame_00424).
- Glutaryl-CoA <=> Crotonoyl-CoA. Glutaryl-CoA + Electron-transferring flavoprotein <=> Crotonoyl-CoA + Reduced electron-transferring flavoprotein + CO2 (R02488, EC 1.3.8.6). Catalysed by glutaryl-CoA dehydrogenase: acdA_2 (Mame_01541), mmgC_4 (Mame_01855).
- Delta1-Piperideine-2-carboxylate <=> L-Pipecolate. L-Pipecolate + NADP+ <=> Delta1-Piperideine-2-carboxylate + NADPH + H+ (R02203, EC 1.5.1.21). Catalysed by delta1-piperideine-2-carboxylate reductase: comC (Mame_00343).
- Hydrogenobyrinate a,c diamide <=> Cob(II)yrinate a,c diamide. Hydrogenobyrinate a,c diamide + Cobalt ion + ATP + H2O <=> Cob(II)yrinate a,c diamide + Orthophosphate + ADP + H+ (R05227, EC 6.6.1.2). Catalysed by cobaltochelatase CobS: cobS_1 (Mame_02232); cobaltochelatase CobT: cobT (Mame_02231).
- 2-Phosphoglycolate <=> Glycolate. 2-Phosphoglycolate + H2O <=> Glycolate + Orthophosphate (R01334, EC 3.1.3.18). Catalysed by phosphoglycolate phosphatase: gph_1 (Mame_00102), gph_2 (Mame_02401), ppaX (Mame_02768).
- Glycolate + Oxygen <=> Glyoxylate + Hydrogen peroxide (R00475, EC 1.1.3.15). Catalysed by glycolate dehydrogenase FAD-linked subunit: Mame_03891; glycolate dehydrogenase FAD-binding subunit: Mame_03892; glycolate dehydrogenase iron-sulfur subunit: lutA (Mame_03894).
- Hydroxypyruvate <=> D-Glycerate. D-Glycerate + NADP+ <=> Hydroxypyruvate + NADPH + H+ (R01392, EC 1.1.1.79, 1.1.1.81). Catalysed by glyoxylate/hydroxypyruvate reductase: ghrA_1, ghrA_2.
- Uridine <=> alpha-D-Ribose 1-phosphate. Uridine + Orthophosphate <=> Uracil + alpha-D-Ribose 1-phosphate (R01876, EC 2.4.2.3). Catalysed by uridine phosphorylase: udp (Mame_02862).
- Demethylmenaquinol <=> Menaquinol. Demethylmenaquinol + S-Adenosyl-L-methionine <=> Menaquinol + S-Adenosyl-L-homocysteine (R09736, EC 2.1.1.163). Catalysed by demethylmenaquinone methyltransferase / 2-methoxy-6-polyprenyl-1,4-benzoquinol methylase: ubiE_3.
- Xylitol <=> D-Xylulose. Xylitol + NAD+ <=> D-Xylulose + NADH + H+ (R01896, EC 1.1.1.14, 1.1.1.9). Catalysed by L-iditol 2-dehydrogenase: gutB (Mame_00365); D-xylulose reductase: Mame_01904.
- D-Xylulose <=> D-Xylulose 5-phosphate. ATP + D-Xylulose <=> ADP + D-Xylulose 5-phosphate (R01639, EC 2.7.1.17). Catalysed by xylulokinase: xylB_1 (Mame_00268), xylB_2 (Mame_02832), xylB_3 (Mame_04156).
- (GlcA)2 (GlcN)1 (GlcNAc)1 (S)3 <=> (GlcA)2 (GlcN)1 (GlcNAc)1 (S)2. G13036 + H2O <=> G13037 + Sulfate (R07814, EC 3.10.1.1). Catalysed by N-sulfoglucosamine sulfohydrolase: Mame_02677.
- 2-(1,2-Epoxy-1,2-dihydrophenyl)acetyl-CoA <=> 2-Oxepin-2(3H)-ylideneacetyl-CoA (R09837, EC 5.3.3.18). Catalysed by 2-(1,2-epoxy-1,2-dihydrophenyl)acetyl-CoA isomerase: fcbB2 (Mame_00510).
- 3-Oxo-5,6-dehydrosuberyl-CoA <=> 5-Carboxy-2-pentenoyl-CoA. 3-Oxo-5,6-dehydrosuberyl-CoA + CoA <=> 5-Carboxy-2-pentenoyl-CoA + Acetyl-CoA (R09839, EC 2.3.1.223). Catalysed by 2-(1,2-epoxy-1,2-dihydrophenyl)acetyl-CoA isomerase: fcbB2.
- (3S)-3-Hydroxyadipyl-CoA <=> 3-Oxoadipyl-CoA. (3S)-3-Hydroxyadipyl-CoA + NAD+ <=> 3-Oxoadipyl-CoA + NADH + H+ (R06941, EC 1.1.1.157). Catalysed by 3-hydroxybutyryl-CoA dehydrogenase: mmgB_2 (Mame_01042), fadB_7 (Mame_04603), mmgB_3 (Mame_05098).
- 3-Oxoadipyl-CoA <=> Succinyl-CoA. Succinyl-CoA + Acetyl-CoA <=> CoA + 3-Oxoadipyl-CoA (R00829, EC 2.3.1.16). Catalysed by acetyl-CoA acyltransferase: fadA_1, fadA_2, fadA_3.
- Coproporphyrin III <=> Fe-coproporphyrin III. Fe-coproporphyrin III + 2 H+ <=> Coproporphyrin III + Fe2+ (R11329, EC 4.99.1.9). Catalysed by protoporphyrin/coproporphyrin ferrochelatase: hemH.
- L-Formylkynurenine <=> L-Kynurenine. L-Formylkynurenine + H2O <=> Formate + L-Kynurenine (R01959, EC 3.5.1.9). Catalysed by arylformamidase: nlhH_1 (Mame_00665), nlhH_5 (Mame_04863).
- Glycine <=> Iminoglycine. Glycine + Oxygen <=> Iminoglycine + Hydrogen peroxide (R07463, EC 1.4.3.19). Catalysed by glycine oxidase: hcnC_1 (Mame_01109).
- Oxaloacetate <=> Phosphoenolpyruvate. ATP + Oxaloacetate <=> ADP + Phosphoenolpyruvate + CO2 (R00341, EC 4.1.1.49). Catalysed by phosphoenolpyruvate carboxykinase (ATP): pckA (Mame_00800).
- L-Galactose <=> L-Galactono-1,4-lactone. L-Galactose + NAD+ <=> L-Galactono-1,4-lactone + NADH + H+ (R07675, EC 1.1.1.122). Catalysed by D-threo-aldose 1-dehydrogenase: pld1_1 (Mame_04204), pld1_2 (Mame_04375), pld1_3 (Mame_04711).
- Oxaloacetate <=> L-Aspartate. L-Aspartate + 2-Oxoglutarate <=> Oxaloacetate + L-Glutamate (R00355, EC 2.6.1.1). Catalysed by aspartate aminotransferase: Mame_01720, Mame_01805, Mame_03421.
- Glycine <=> 5-Aminolevulinate. Succinyl-CoA + Glycine <=> 5-Aminolevulinate + CoA + CO2 (R00830, EC 2.3.1.37). Catalysed by 5-aminolevulinate synthase: hemA (Mame_01039).
- N-Acetyl-L-citrulline <=> L-Citrulline. N-Acetyl-L-citrulline + H2O <=> Acetate + L-Citrulline (R09107, EC 3.5.1.16). Catalysed by acetylornithine deacetylase: argE_1, argE_2.
- Anthraniloyl-CoA <=> 2-Methylquinolin-4-ol. Anthraniloyl-CoA + 2 Malonyl-CoA <=> 2-Methylquinolin-4-ol + 3 CO2 + 3 CoA (R12049, EC 2.3.1.-). Catalysed by acyl carrier protein: acpP (Mame_02672), acpA_1 (Mame_03091), acpA_2 (Mame_03093).
- Indoleglycerol phosphate <=> Indole. Indoleglycerol phosphate <=> Indole + D-Glyceraldehyde 3-phosphate (R02340, EC 4.2.1.20). Catalysed by tryptophan synthase alpha chain: trpA_1, trpA_2, trpA_3; tryptophan synthase beta chain: trpB_1, trpB_2; tryptophan synthase beta chain: trpB_3.
- 2-Dehydropantoate <=> (R)-Pantoate. (R)-Pantoate + NADP+ <=> 2-Dehydropantoate + NADPH + H+ (R02472, EC 1.1.1.169). Catalysed by 2-dehydropantoate 2-reductase: Mame_01617.
- Acetate <=> Acetyl-CoA. ATP + Acetate + CoA <=> AMP + Diphosphate + Acetyl-CoA (R00235, EC 6.2.1.1). Catalysed by acetyl-CoA synthetase: acsA_1 (Mame_00502), acsA_2 (Mame_00734).
- L-Gulonate <=> L-Gulono-1,4-lactone. L-Gulono-1,4-lactone + H2O <=> L-Gulonate (R02933, EC 3.1.1.17). Catalysed by gluconolactonase: gnl (Mame_01363).
- 5,10-Methylenetetrahydrofolate <=> 5-Methyltetrahydrofolate. 5-Methyltetrahydrofolate + NAD+ <=> 5,10-Methylenetetrahydrofolate + NADH + H+ (R07168, EC 1.5.1.54). Catalysed by methylenetetrahydrofolate reductase (NADH): metF (Mame_03276).
- Thiamin monophosphate <=> Thiamine. Thiamin monophosphate + H2O <=> Thiamine + Orthophosphate (R02135, EC 3.1.3.1). Catalysed by alkaline phosphatase: phoA.
- Thiamine <=> Thiamin diphosphate. ATP + Thiamine <=> AMP + Thiamin diphosphate (R00619, EC 2.7.6.2). Catalysed by thiamine pyrophosphokinase: Mame_00911.
- 2-trans,6-trans-Farnesal <=> Farnesoic acid. 2-trans,6-trans-Farnesal + NAD+ + H2O <=> Farnesoic acid + NADH + H+ (R08146, EC 1.2.1.3). Catalysed by aldehyde dehydrogenase (NAD+): ald_1, ald_2, ald_3.
- L-Threonine <=> 2-Oxobutanoate. L-Threonine <=> 2-Oxobutanoate + Ammonia (R00996, EC 4.3.1.19). Catalysed by threonine dehydratase: tdcB_1, ilvA_1, ilvA_2, tdcB_2.
- (Gal)1 (GlcNAc)2 (S)1 <=> (Gal)1 (GlcNAc)1 (S)1. G13074 + H2O <=> G01391 + N-Acetyl-D-glucosamine (R07809, EC 3.2.1.52). Catalysed by hexosaminidase: exo_I (Mame_00605).
- (Gal)1 (GlcNAc)2 (S)2 <=> (Gal)1 (GlcNAc)1 (S)1. G13073 + H2O <=> G01391 + N-Acetyl-D-glucosamine 6-sulfate (R07810, EC 3.2.1.52). Catalysed by hexosaminidase: exo_I.
- S-Adenosyl-L-homocysteine <=> S-Ribosyl-L-homocysteine. S-Adenosyl-L-homocysteine + H2O <=> S-Ribosyl-L-homocysteine + Adenine (R00194, EC 3.2.2.9). Catalysed by adenosylhomocysteine nucleosidase: mtnN.
- N-Acetyl-D-mannosamine <=> N-Acetyl-D-mannosamine 6-phosphate. ATP + N-Acetyl-D-mannosamine <=> ADP + N-Acetyl-D-mannosamine 6-phosphate (R02705, EC 2.7.1.60). Catalysed by N-acetylmannosamine-6-phosphate 2-epimerase / N-acetylmannosamine kinase: nanE_2 (Mame_01894).
- Ammonia <=> L-Glutamine. ATP + L-Glutamate + Ammonia <=> ADP + Orthophosphate + L-Glutamine (R00253, EC 6.3.1.2). Catalysed by glutamine synthetase: puuA (Mame_01242), glnA_1 (Mame_02553), glnA_2 (Mame_02986).
- (2R)-3-Sulfolactate <=> 3-Sulfopyruvate. (2R)-3-Sulfolactate + NAD+ <=> 3-Sulfopyruvate + NADH + H+ (R07136, EC 1.1.1.337, 1.1.1.37). Catalysed by malate dehydrogenase: mdh_2; L-2-hydroxycarboxylate dehydrogenase (NAD+): yjmC_2 (Mame_04860).
- L-Tyrosine <=> 3-(4-Hydroxyphenyl)pyruvate. L-Tyrosine + 2-Oxoglutarate <=> 3-(4-Hydroxyphenyl)pyruvate + L-Glutamate (R00734, EC 2.6.1.1, 2.6.1.9). Catalysed by aspartate aminotransferase: Mame_01720, Mame_01805, Mame_03421; histidinol-phosphate aminotransferase: hisC2, hisC.
- L-Aspartate <=> beta-Alanine. L-Aspartate <=> beta-Alanine + CO2 (R00489, EC 4.1.1.15). Catalysed by glutamate decarboxylase: gadB.
- 3-Oxopropanoate <=> Acetyl-CoA. 3-Oxopropanoate + CoA + NAD+ <=> Acetyl-CoA + CO2 + NADH + H+ (R00705, EC 1.2.1.18, 1.2.1.27). Catalysed by malonate-semialdehyde dehydrogenase (acetylating) / methylmalonate-semialdehyde dehydrogenase: mmsA (Mame_02342).
- 3-Oxopropanoate <=> Acetyl-CoA. 3-Oxopropanoate + CoA + NADP+ <=> Acetyl-CoA + CO2 + NADPH + H+ (R00706, EC 1.2.1.18). Catalysed by malonate-semialdehyde dehydrogenase (acetylating) / methylmalonate-semialdehyde dehydrogenase: mmsA.
- Reduced FMN <=> FMN. Reduced FMN + NAD+ <=> FMN + NADH + H+ (R05705, EC 1.5.1.42). Catalysed by sulfoquinovose monooxygenase component: ntaB_2 (Mame_00770).
- 2-Hydroxycyclohexane-1-carbonyl-CoA <=> 2-Oxocyclohexane-1-carbonyl-CoA. 2-Hydroxycyclohexane-1-carbonyl-CoA + NAD+ <=> 2-Oxocyclohexane-1-carbonyl-CoA + NADH + H+ (R05582, EC 1.1.1.-). Catalysed by 2-hydroxycyclohexanecarboxyl-CoA dehydrogenase: fabG_19 (Mame_04636).
- L-Ribulose 5-phosphate <=> D-Xylulose 5-phosphate (R05850, EC 5.1.3.4). Catalysed by L-ribulose-5-phosphate 4-epimerase: araD_1 (Mame_01081).
- (Z)-3-Ureidoacrylate peracid <=> (Z)-3-Peroxyaminoacrylate. (Z)-3-Ureidoacrylate peracid + H2O <=> (Z)-3-Peroxyaminoacrylate + Carbamate (R09947, EC 3.5.1.110). Catalysed by ureidoacrylate peracid hydrolase: rutB_3 (Mame_04496).
- 3-Aminopropanal <=> beta-Alanine. 3-Aminopropanal + NAD+ + H2O <=> beta-Alanine + NADH + H+ (R00904, EC 1.2.1.3). Catalysed by aldehyde dehydrogenase (NAD+): ald_1, ald_2, ald_3.
- Decaprenol phosphate + UDP-N-acetyl-D-glucosamine <=> GlcNAc-pyrophosphoryldecaprenol. UDP-N-acetyl-D-glucosamine + Decaprenol phosphate <=> UMP + GlcNAc-pyrophosphoryldecaprenol (R12075, EC 2.7.8.35). Catalysed by UDP-GlcNAc:undecaprenyl-phosphate/decaprenyl-phosphate GlcNAc-1-phosphate transferase: wecA (Mame_04142).
- 1D-myo-Inositol 3-phosphate <=> myo-Inositol. 1D-myo-Inositol 3-phosphate + H2O <=> myo-Inositol + Orthophosphate (R01187, EC 3.1.3.25). Catalysed by myo-inositol-1(or 4)-monophosphatase: suhB_1 (Mame_00301), suhB_2 (Mame_01218), suhB_3 (Mame_01865), suhB_4 (Mame_01866), suhB_6 (Mame_03505).
- N4-Acetylaminobutanal <=> 4-Acetamidobutanoate. N4-Acetylaminobutanal + NAD+ + H2O <=> 4-Acetamidobutanoate + NADH + H+ (R05050, EC 1.2.1.3). Catalysed by aldehyde dehydrogenase (NAD+): ald_1, ald_2, ald_3.
- gamma-L-Glutamylputrescine <=> gamma-Glutamyl-gamma-aminobutyraldehyde. gamma-L-Glutamylputrescine + H2O + Oxygen <=> gamma-Glutamyl-gamma-aminobutyraldehyde + Ammonia + Hydrogen peroxide (R07415, EC 1.4.3.-). Catalysed by gamma-glutamylputrescine oxidase: puuB_1 (Mame_01241), puuB_2 (Mame_03250).
- 6-Phospho-D-gluconate <=> 2-Dehydro-3-deoxy-6-phospho-D-gluconate. 6-Phospho-D-gluconate <=> 2-Dehydro-3-deoxy-6-phospho-D-gluconate + H2O (R02036, EC 4.2.1.12). Catalysed by phosphogluconate dehydratase: edd (Mame_01238).
- 2-Oxo-2,3-dihydrofuran-5-acetate <=> 3-Oxoadipate. 2-Oxo-2,3-dihydrofuran-5-acetate + H2O <=> 3-Oxoadipate (R02991, EC 3.1.1.24). Catalysed by 3-oxoadipate enol-lactonase: catD_1 (Mame_00385), catD_2 (Mame_00423), catD_3 (Mame_02249).
- 1-Acyl-sn-glycerol 3-phosphate <=> Phosphatidate. Phosphatidate + CoA <=> 1-Acyl-sn-glycerol 3-phosphate + Acyl-CoA (R02241, EC 2.3.1.51). Catalysed by 1-acyl-sn-glycerol-3-phosphate acyltransferase: Mame_02214.
- (S)-1-Pyrroline-5-carboxylate <=> L-Proline. L-Proline + NAD+ <=> (S)-1-Pyrroline-5-carboxylate + NADH + H+ (R01248, EC 1.5.1.2). Catalysed by pyrroline-5-carboxylate reductase: Mame_00730, proC.
- 3-(Methylthio)propanoyl-CoA <=> 3-(Methylthio)acryloyl-CoA. 3-(Methylthio)propanoyl-CoA + Acceptor <=> 3-(Methylthio)acryloyl-CoA + Reduced acceptor (R11130, EC 1.3.99.41). Catalysed by 3-(methylsulfanyl)propanoyl-CoA dehydrogenase: mmgC_8 (Mame_04627).
- 1,6-Anhydro-N-acetyl-beta-muramate <=> N-Acetylmuramic acid 6-phosphate. ATP + 1,6-Anhydro-N-acetyl-beta-muramate + H2O <=> ADP + N-Acetylmuramic acid 6-phosphate (R12755, EC 2.7.1.170). Catalysed by anhydro-N-acetylmuramic acid kinase: anmK (Mame_03196).
- Prephenate <=> 3-(4-Hydroxyphenyl)pyruvate. Prephenate + NAD+ <=> 3-(4-Hydroxyphenyl)pyruvate + CO2 + NADH + H+ (R01728, EC 1.3.1.12). Catalysed by cyclohexadieny/prephenate dehydrogenase: tyrC (Mame_02217).
- L-Arogenate <=> L-Tyrosine. L-Arogenate + NAD+ <=> L-Tyrosine + CO2 + NADH + H+ (R00732, EC 1.3.1.43). Catalysed by cyclohexadieny/prephenate dehydrogenase: tyrC.
- L-Arogenate <=> L-Phenylalanine. L-Arogenate <=> L-Phenylalanine + H2O + CO2 (R00691, EC 4.2.1.51). Catalysed by prephenate dehydratase: pheA.
- UDP-glucose <=> UDP-6-sulfoquinovose. UDP-glucose + Sulfite <=> UDP-6-sulfoquinovose + H2O (R05775, EC 3.13.1.1). Catalysed by UDP-sulfoquinovose synthase: galE_3 (Mame_02418).
- 6-Dehydro-D-glucose <=> D-Glucose. D-Glucose + NADP+ <=> 6-Dehydro-D-glucose + NADPH + H+ (R12997, EC 1.1.1.432). Catalysed by 6-dehydroglucose reductase: ydhF (Mame_00769).
- Nitrate <=> Nitrite. Nitrate + Hydroquinone <=> Nitrite + Quinone + H2O (R09497, EC 1.7.5.1). Catalysed by nitrate reductase / nitrite oxidoreductase, alpha subunit: narG; nitrate reductase / nitrite oxidoreductase, beta subunit: narH; nitrate reductase gamma subunit: narI.
- UDP-N-acetyl-alpha-D-glucosamine <=> UDP-N-acetyl-D-mannosamine (R00420, EC 5.1.3.14). Catalysed by UDP-N-acetylglucosamine 2-epimerase (non-hydrolysing): wecB (Mame_02628).
- Hexadecanoic acid <=> Palmitoyl-CoA. ATP + Hexadecanoic acid + CoA <=> AMP + Palmitoyl-CoA + Diphosphate (R01280, EC 6.2.1.3). Catalysed by long-chain-fatty-acid---CoA ligase: fadD (Mame_04631).
- Ubiquinone + NADH + H+ => Ubiquinol + NAD+. Ubiquinone + NADH + H+ + 4 H+ <=> Ubiquinol + NAD+ + 4 H+ (R11945, EC 7.1.1.2). Catalysed by NADH-quinone oxidoreductase subunit A: ndhC (Mame_03336), Mame_05009; NADH-quinone oxidoreductase subunit B: nuoB (Mame_03335); NADH-quinone oxidoreductase subunit C: nuoC (Mame_03334); NADH-quinone oxidoreductase subunit D: nuoD (Mame_03333); NADH-quinone oxidoreductase subunit E: nqo2 (Mame_03332); NADH-quinone oxidoreductase subunit F: nqo1 (Mame_03331); NADH-quinone oxidoreductase subunit G: nqo3 (Mame_03329); NADH-quinone oxidoreductase subunit H: nuoH (Mame_03328); NADH-quinone oxidoreductase subunit I: nuoI (Mame_03327); NADH-quinone oxidoreductase subunit J: nuoJ (Mame_03326); NADH-quinone oxidoreductase subunit K: nuoK (Mame_03325); NADH-quinone oxidoreductase subunit L: nuoL (Mame_03324); NADH-quinone oxidoreductase subunit M: nuoM (Mame_03323); NADH-quinone oxidoreductase subunit N: nuoN (Mame_03322).
- D-Ribose 5-phosphate <=> 5-Phospho-alpha-D-ribose 1-diphosphate. ATP + D-Ribose 5-phosphate <=> AMP + 5-Phospho-alpha-D-ribose 1-diphosphate (R01049, EC 2.7.6.1). Catalysed by ribose-phosphate pyrophosphokinase: prs (Mame_04033), prs2 (Mame_05046).
- 2-Oxoadipate <=> Glutaryl-CoA. 2-Oxoadipate + CoA + NAD+ <=> Glutaryl-CoA + CO2 + NADH + H+ (R01933, EC 1.2.1.-). Catalysed by dihydrolipoyl dehydrogenase: lpd3, lpd_1, lpdA; 2-oxoglutarate dehydrogenase E2 component (dihydrolipoamide succinyltransferase): sucB.
- 3-Dehydroshikimate <=> 3,4-Dihydroxybenzoate. 3-Dehydroshikimate <=> 3,4-Dihydroxybenzoate + H2O (R01627, EC 4.2.1.118). Catalysed by 3-dehydroshikimate dehydratase: hpd (Mame_02256).
- 6-Deoxy-6-sulfo-D-fructose <=> 6-Deoxy-6-sulfo-D-fructose 1-phosphate. ATP + 6-Deoxy-6-sulfo-D-fructose <=> ADP + 6-Deoxy-6-sulfo-D-fructose 1-phosphate (R10970, EC 2.7.1.184). Catalysed by sulfofructose kinase: rbsK_1 (Mame_02864).
- Malonyl-[acyl-carrier protein] + Hexadecanoyl-[acp] <=> 3-Oxostearoyl-[acp]. Hexadecanoyl-[acp] + Malonyl-[acyl-carrier protein] <=> 3-Oxostearoyl-[acp] + Acyl-carrier protein + CO2 (R07762, EC 2.3.1.179, 2.3.1.41). Catalysed by 3-oxoacyl-[acyl-carrier-protein] synthase I: fabB; 3-oxoacyl-[acyl-carrier-protein] synthase II: fabF_1, fabF_2, fabF_3, fabF_4.
- 3-Oxostearoyl-[acp] <=> (3R)-3-Hydroxyoctadecanoyl-[acyl-carrier protein]. 3-Oxostearoyl-[acp] + NADPH + H+ <=> (3R)-3-Hydroxyoctadecanoyl-[acyl-carrier protein] + NADP+ (R07763, EC 1.1.1.100). Catalysed by 3-oxoacyl-[acyl-carrier protein] reductase: fabG_3, fabG_7, fabG_8, tsaC1_2, Mame_01794, fabG_11, fabG_14, fabG_15, ped.
- (3R)-3-Hydroxyoctadecanoyl-[acyl-carrier protein] <=> (2E)-Octadecenoyl-[acp]. (3R)-3-Hydroxyoctadecanoyl-[acyl-carrier protein] <=> (2E)-Octadecenoyl-[acp] + H2O (R07764, EC 2.3.1.-, 4.2.1.-). Catalysed by 3-hydroxyacyl-[acyl-carrier-protein] dehydratase: fabZ_1, fabZ_2.
- (2E)-Octadecenoyl-[acp] <=> Octadecanoyl-[acyl-carrier protein]. (2E)-Octadecenoyl-[acp] + NADH + H+ <=> Octadecanoyl-[acyl-carrier protein] + NAD+ (R07765, EC 1.3.1.9). Catalysed by enoyl-[acyl-carrier protein] reductase I: fabI_1, fabI_2.
- Retinol <=> Retinal. Retinol + NAD+ <=> Retinal + NADH + H+ (R02124, EC 1.1.1.1). Catalysed by S-(hydroxymethyl)glutathione dehydrogenase / alcohol dehydrogenase: flhA (Mame_02773); alcohol dehydrogenase, propanol-preferring: adhT (Mame_01110), Mame_01787, Mame_02831.
- CoA <=> Acyl-carrier protein. CoA + Apo-[acyl-carrier protein] <=> Adenosine 3',5'-bisphosphate + Acyl-carrier protein (R01625, EC 2.7.8.7, 2.7.8.-). Catalysed by holo-[acyl-carrier protein] synthase: acpS (Mame_03073); 4'-phosphopantetheinyl transferase: sfp (Mame_04369).
- Pantetheine 4'-phosphate <=> Dephospho-CoA. Dephospho-CoA + H2O <=> Pantetheine 4'-phosphate + AMP (R03036, EC 3.6.1.9). Catalysed by nucleoside triphosphate diphosphatase: mazG (Mame_02962).
- Acetoacetyl-CoA <=> Acetoacetate. Succinyl-CoA + Acetoacetate <=> Succinate + Acetoacetyl-CoA (R00410, EC 2.8.3.5). Catalysed by 3-oxoacid CoA-transferase subunit A: scoA (Mame_03029); 3-oxoacid CoA-transferase subunit B: scoB (Mame_03030).
- Acetoacetyl-CoA <=> (S)-3-Hydroxybutanoyl-CoA. (S)-3-Hydroxybutanoyl-CoA + NADP+ <=> Acetoacetyl-CoA + NADPH + H+ (R01976, EC 1.1.1.157). Catalysed by 3-hydroxybutyryl-CoA dehydrogenase: mmgB_2, fadB_7, mmgB_3.
- 3-Oxopropanoate <=> beta-Alanine. L-Alanine + 3-Oxopropanoate <=> Pyruvate + beta-Alanine (R00907, EC 2.6.1.18). Catalysed by beta-alanine--pyruvate transaminase: Mame_01140, Mame_01801.
- Propanoyl-CoA <=> Propanoyl phosphate. Propanoyl-CoA + Orthophosphate <=> Propanoyl phosphate + CoA (R00921, EC 2.3.1.8). Catalysed by phosphate acetyltransferase: eutD.
- Propanoyl-CoA <=> 2-Methylacetoacetyl-CoA. Propanoyl-CoA + Acetyl-CoA <=> CoA + 2-Methylacetoacetyl-CoA (R00927, EC 2.3.1.16). Catalysed by acetyl-CoA acyltransferase: fadA_1, fadA_2, fadA_3.
- 2-Chloro-3-oxoadipate <=> 2,5-Dichloro-4-oxohex-2-enedioate. 2,5-Dichloro-4-oxohex-2-enedioate + 2 NADH + 2 H+ <=> 2-Chloro-3-oxoadipate + Hydrochloric acid + 2 NAD+ (R06848, EC 1.3.1.32). Catalysed by maleylacetate reductase: tfdF (Mame_00354).
- L-Glutamate <=> L-Glutamine. L-Glutamine + H2O <=> L-Glutamate + Ammonia (R00256, EC 3.5.1.2, 6.3.5.5). Catalysed by glutaminase: glsA (Mame_02521); carbamoyl-phosphate synthase large subunit: carB; carbamoyl-phosphate synthase small subunit: carA; phosphoribosylformylglycinamidine synthase subunit PurQ / glutaminase: purQ.
- L-Glutamate <=> D-Glutamate (R00260, EC 5.1.1.3). Catalysed by glutamate racemase: murI (Mame_03002).
- 2-Oxoglutarate <=> L-Glutamate. 2 L-Glutamate + NADP+ <=> L-Glutamine + 2-Oxoglutarate + NADPH + H+ (R00114, EC 1.4.1.13). Catalysed by glutamate synthase (NADPH) large chain: gltB_1; glutamate synthase (NADPH) small chain: gltB_2.
- L-Glutamate <=> (S)-1-Pyrroline-5-carboxylate. (S)-1-Pyrroline-5-carboxylate + NAD+ + 2 H2O <=> L-Glutamate + NADH + H+ (R00707, EC 1.2.1.88). Catalysed by RHH-type transcriptional regulator, proline utilization regulon repressor / proline dehydrogenase / delta 1-pyrroline-5-carboxylate dehydrogenase: putA.
- 2-Oxoglutarate <=> L-Glutamate. L-Glutamate + NAD+ + H2O <=> 2-Oxoglutarate + Ammonia + NADH + H+ (R00243, EC 1.4.1.2). Catalysed by glutamate dehydrogenase: gdhB (Mame_02286).
- Glyoxylate <=> Glycolate. Glycolate + NADP+ <=> Glyoxylate + NADPH + H+ (R00465, EC 1.1.1.79). Catalysed by glyoxylate/hydroxypyruvate reductase: ghrA_1, ghrA_2.
- (4R)-4-Hydroxy-2-oxoglutarate <=> L-erythro-4-Hydroxyglutamate. L-erythro-4-Hydroxyglutamate + 2-Oxoglutarate <=> (4R)-4-Hydroxy-2-oxoglutarate + L-Glutamate (R05052, EC 2.6.1.1). Catalysed by aspartate aminotransferase: Mame_01720, Mame_01805, Mame_03421.
- L-erythro-4-Hydroxyglutamate <=> L-1-Pyrroline-3-hydroxy-5-carboxylate. L-1-Pyrroline-3-hydroxy-5-carboxylate + NAD+ + 2 H2O <=> L-erythro-4-Hydroxyglutamate + NADH + H+ (R04444, EC 1.2.1.88). Catalysed by RHH-type transcriptional regulator, proline utilization regulon repressor / proline dehydrogenase / delta 1-pyrroline-5-carboxylate dehydrogenase: putA.
- L-erythro-4-Hydroxyglutamate <=> L-1-Pyrroline-3-hydroxy-5-carboxylate. L-1-Pyrroline-3-hydroxy-5-carboxylate + NADP+ + 2 H2O <=> L-erythro-4-Hydroxyglutamate + NADPH + H+ (R04445, EC 1.2.1.88). Catalysed by RHH-type transcriptional regulator, proline utilization regulon repressor / proline dehydrogenase / delta 1-pyrroline-5-carboxylate dehydrogenase: putA.
- L-erythro-4-Hydroxyglutamate <=> L-4-Hydroxyglutamate semialdehyde. L-erythro-4-Hydroxyglutamate + NADH + H+ <=> L-4-Hydroxyglutamate semialdehyde + NAD+ + H2O (R05051, EC 1.2.1.88). Catalysed by RHH-type transcriptional regulator, proline utilization regulon repressor / proline dehydrogenase / delta 1-pyrroline-5-carboxylate dehydrogenase: putA.
- (4R)-4-Hydroxy-2-oxoglutarate <=> L-erythro-4-Hydroxyglutamate. D-Aspartate + (4R)-4-Hydroxy-2-oxoglutarate <=> Oxaloacetate + L-erythro-4-Hydroxyglutamate (R05053, EC 2.6.1.21). Catalysed by D-alanine transaminase: dat (Mame_00794).
- Glyoxylate <=> Glycolate. Glycolate + Acceptor <=> Glyoxylate + Reduced acceptor (R00476, EC 1.1.99.14). Catalysed by glycolate dehydrogenase FAD-linked subunit: Mame_03891; glycolate dehydrogenase FAD-binding subunit: Mame_03892; glycolate dehydrogenase iron-sulfur subunit: lutA.
- Pyridoxine <=> Pyridoxine phosphate. ATP + Pyridoxine <=> ADP + Pyridoxine phosphate (R01909, EC 2.7.1.35). Catalysed by pyridoxine kinase: pdxK_1 (Mame_01639), pdxK_2 (Mame_02285).
- Hydroxypyruvate <=> 2-Hydroxy-3-oxopropanoate (R01394, EC 5.3.1.22). Catalysed by hydroxypyruvate isomerase: hyi_1 (Mame_04870), hyi_2 (Mame_05140).
- Glycine <=> L-Threonine. L-Threonine <=> Glycine + Acetaldehyde (R00751, EC 4.1.2.48). Catalysed by threonine aldolase: ltaE (Mame_00993).
- Ammonia <=> Carbamoyl phosphate. ATP + Ammonia + HCO3- <=> ADP + Carbamoyl phosphate + H2O (R00150, EC 2.7.2.2). Catalysed by carbamate kinase: arcC1 (Mame_00241).
- alpha-Aminopropiononitrile <=> Alanine. alpha-Aminopropiononitrile + 2 H2O <=> Alanine + Ammonia (R03542, EC 3.5.5.1). Catalysed by nitrilase: Mame_01813.
- gamma-Amino-gamma-cyanobutanoate <=> Glutamate. gamma-Amino-gamma-cyanobutanoate + 2 H2O <=> Glutamate + Ammonia (R01887, EC 3.5.5.1). Catalysed by nitrilase: Mame_01813.
- L-Aspartate <=> D-Aspartate (R00491, EC 5.1.1.13). Catalysed by aspartate racemase: Mame_04309, Mame_04360.
- Pyruvate <=> (S)-Lactate. (S)-Lactate + 2 Ferricytochrome c <=> Pyruvate + 2 Ferrocytochrome c + 2 H+ (R00196, EC 1.1.2.3). Catalysed by L-lactate dehydrogenase (cytochrome): lldD (Mame_01119), mdlB (Mame_01557).
- Acetate <=> Acetyl-CoA. ATP + Acetate + CoA <=> ADP + Acetyl-CoA + Orthophosphate (R00229, EC 6.2.1.13). Catalysed by acetate---CoA ligase (ADP-forming): sucD_2 (Mame_03731), Mame_04556, Mame_04558.
- Acetate <=> Acetyl adenylate. ATP + Acetate <=> Diphosphate + Acetyl adenylate (R00316, EC 6.2.1.1). Catalysed by acetyl-CoA synthetase: acsA_1, acsA_2.
- Acetyl adenylate <=> Acetyl-CoA. Acetyl adenylate + CoA <=> AMP + Acetyl-CoA (R00236, EC 6.2.1.1). Catalysed by acetyl-CoA synthetase: acsA_1, acsA_2.
- Acetaldehyde <=> Acetate. Acetaldehyde + NAD+ + H2O <=> Acetate + NADH + H+ (R00710, EC 1.2.1.3). Catalysed by aldehyde dehydrogenase (NAD+): ald_1, ald_2, ald_3.
- Acetaldehyde <=> Acetate. Acetaldehyde + NADP+ + H2O <=> Acetate + NADPH + H+ (R00711, EC 1.2.1.-). Catalysed by aldehyde dehydrogenase: acoD (Mame_03313).
- alpha-D-Ribose 1-methylphosphonate 5-triphosphate <=> alpha-D-Ribose 1-methylphosphonate 5-phosphate. alpha-D-Ribose 1-methylphosphonate 5-triphosphate + H2O <=> alpha-D-Ribose 1-methylphosphonate 5-phosphate + Diphosphate (R10186, EC 3.6.1.63). Catalysed by alpha-D-ribose 1-methylphosphonate 5-triphosphate diphosphatase: phnM (Mame_01063).
- alpha-D-Ribose 1,2-cyclic phosphate 5-phosphate <=> D-Ribose 1,5-bisphosphate. alpha-D-Ribose 1,2-cyclic phosphate 5-phosphate + H2O <=> D-Ribose 1,5-bisphosphate (R10205, EC 3.1.4.55). Catalysed by phosphoribosyl 1,2-cyclic phosphate phosphodiesterase: Mame_02927.
